AGORA2 Moraxella catarrhalis CO72: Fatty acid biosynthesis
Organism: Moraxella catarrhalis CO72
3 reactions and 1 gene.
Reactions are grouped by the subsystem they have in other AGORA2 strains.

- 3-Hydroxy-OPC4-CoA + NAD+ <-> 3-Oxo-OPC4-CoA + H+ + NADH in the cytoplasm. 3-Hydroxy-OPC4-CoA :NAD+ Oxidoreductase, encoded by E9W_RS00165.
- 3-Hydroxy-OPC6-CoA + NAD+ <-> 3-Oxo-OPC6-CoA + H+ + NADH in the cytoplasm. 3-Hydroxy-OPC6-CoA:NAD+ Oxidoreductase, encoded by E9W_RS00165.
- 3-Hydroxy-OPC8-CoA + NAD+ <-> 3-Oxo-OPC8-CoA + H+ + NADH in the cytoplasm. 3-Hydroxy-OPC8-CoA:NAD+ Oxidoreductase, encoded by E9W_RS00165.